One subsystem of Rpom_02 (C-CoMP-STC/rpom-fba), a genome-scale metabolic model of an organism or community that the file does not name: 5 reactions.
The model file names no subsystems; reactions are grouped by the subsystem or pathway that their identifiers have in BiGG, VMH, KEGG or MetaCyc, so a group may be only a fragment of its pathway.

1. RXN-14131, EC 1.3.8.8
   an oxidized electron-transfer flavoprotein + H+ + myristoyl-CoA ⇌ 2E)-tetradec-2-enoyl-CoA + a reduced electron-transfer flavoprotein  (cytosol)

2. trans-tetradec-2-enoyl-CoA hydratase, EC 4.2.1.17
   2E)-tetradec-2-enoyl-CoA + H2O ⇌ (S)-3-hydroxytetradecanoyl-CoA  (cytosol)

3. RXN-12507
   (S)-3-hydroxytetradecanoyl-CoA + NAD+ ⇌ 3-oxo-myristoyl-CoA + NADH + H+  (cytosol)

4. (S)-3-Hydroxyhexadecanoyl-CoA:NAD+ oxidoreductase, EC 1.1.1.211
   (S)-3-hydroxyhexadecanoyl-CoA + NAD+ ⇌ 3-oxo-palmitoyl-CoA + NADH + H+  (cytosol)

5. (S)-3-Hydroxyhexadecanoyl-CoA hydro-lyase, EC 4.2.1.17
   (S)-3-hydroxyhexadecanoyl-CoA ⇌ (2E)-hexadecenoyl-CoA + H2O  (cytosol)

Subsystem: (8E,10E)-dodeca-8,10-dienol biosynthesis